trehalose degradation I (low osmolarity) in an organism or community that the file does not name
Subsystem of L_lactis_NZ9000 (DriesClose/Validation-PaRMMoSaHN), a genome-scale metabolic model of an organism or community that the file does not name. It holds 5 reactions and 3 genes.

1. alpha,alpha-Trehalose-6-phosphate phosphoglucohydrolase (rxn00606_c0), EC 3.2.1.93
   H2O + Trehalose 6-phosphate → D-Glucose + D-glucose-6-phosphate  (cytosol)
   Genes: KDHFCO_03915 or KDHFCO_03930
   KEGG R00837, R06113; MetaNetX MNXR104925

2. ATP:D-glucose 6-phosphotransferase (rxn00216_c0), EC 2.7.1.1, 2.7.1.2
   D-Glucose + ATP → H+ + ADP + D-glucose-6-phosphate  (cytosol)
   Genes: KDHFCO_11945
   KEGG R00299; MetaNetX MNXR100612

3. R06113 (rxn15074_c0), EC 3.2.1.93
   H2O + Trehalose 6-phosphate → beta-D-Glucose + beta-D-Glucose 6-phosphate  (cytosol)
   Genes: KDHFCO_03915 or KDHFCO_03930

4. ATP:beta-D-glucose 6-phosphotransferase (rxn01169_c0), EC 2.7.1.1, 2.7.1.2
   beta-D-Glucose + ATP → H+ + ADP + beta-D-Glucose 6-phosphate  (cytosol)
   Genes: KDHFCO_11945
   KEGG R01600; MetaNetX MNXR107081

5. ATP:alpha-D-glucose 6-phosphotransferase (rxn15249_c0), EC 2.7.1.1, 2.7.1.2
   ATP + ALPHA-D-GLUCOSE → H+ + ADP + 6-O-phosphonato-alpha-D-glucopyranose  (cytosol)
   Genes: KDHFCO_11945